Exchange and demand reactions in Lacticaseibacillus thailandensis DSM 22698 = JCM 13996
Subsystem of Lactobacillus thailandensis DSM 22698 = JCM 13996 (Tjmoutinho/Lactobacillus), a genome-scale metabolic model of Lacticaseibacillus thailandensis DSM 22698 = JCM 13996. It holds 93 reactions.

Boundary reactions, extracellular, both ways: L-methionine R-oxide; Pb; Glycine; H+; L-alanylglycine; ala-L-Thr-L; ala-L-glu-L; Salicin; Cd2+; GLUM; D-Fructose; H2O; L-Glutamate; Na+; Cu2+; D-Mannitol; Cys-Gly; NH3; Maltose; Glycerol; Gly-Met; Phosphate; L-Methionine; ala-L-asp-L; Sucrose; Dulcose; Gly-Phe; D-Serine; L-Serine; D-Methionine; N-Acetyl-D-glucosamine; Butyro-betaine; Gly-Cys; Ursin; LACT; XAN; Gly-Gln; Allantoin; Riboflavin; Sorbitol; D-Alanine; Cytosine; Mg; D-Mannose; Thiamin; BET; Gly-Tyr; fe3; Mn2+; Co2+; ARSENOBETAINE; L-Methionine S-oxide; Hg2+; Ala-Leu; gly-asp-L; D-Glucose; TRHL; HYXN; crotonobetaine; gly-pro-L; Gly-Leu; BIOT; O2; gly-glu-L; Ala-Gln; Uracil; met-L-ala-L; gly-asn-L; K+; Ala-His; CELB; CO2; CoA; ocdca; Ca2+; Heme; Cl-; Dephospho-CoA; Folate; L-Tryptophan; Spermidine; meso-2,6-Diaminopimelate; L-Isoleucine; L-Lysine; Sulfate; Thymidine; Menaquinone 7; Zn2+; Deoxyguanosine; GMP; NADP; L-Valine.
Boundary reactions, cytosol, both ways: Biomass.